TBepi149 (celawson87/reverseEcology): Reactions with no subsystem
Organism: an organism or community that the file does not name
149 reactions and 43 genes.

1. aminopeptidase (rxn12636_c)
   H2O + H+ + met-L-ala-L <-> L-Alanine + L-Methionine  (cytosol)
   Genes: TBepi149_CDS_1043 or (TBepi149_CDS_802 or TBepi149_CDS_1705) or TBepi149_CDS_973

2. aminopeptidase (rxn12644_c)
   H2O + ala-L-Thr-L <-> L-Alanine + L-Threonine  (cytosol)
   Genes: TBepi149_CDS_1043 or (TBepi149_CDS_802 or TBepi149_CDS_1705) or TBepi149_CDS_973

3. aminopeptidase (rxn12640_c)
   H2O + ala-L-glu-L <-> L-Glutamate + L-Alanine  (cytosol)
   Genes: TBepi149_CDS_1043 or (TBepi149_CDS_802 or TBepi149_CDS_1705) or TBepi149_CDS_973

4. aminopeptidase (rxn12634_c)
   H2O + gly-glu-L <-> L-Glutamate + Glycine  (cytosol)
   Genes: TBepi149_CDS_1043 or (TBepi149_CDS_802 or TBepi149_CDS_1705) or TBepi149_CDS_973

5. 4-Hydroxy-L-glutamate:2-oxoglutarate aminotransferase (rxn02339_c), EC 2.6.1.23
   2-Oxoglutarate + 4-Hydroxy-L-glutamate <-> L-Glutamate + 4-Hydroxy-2-oxoglutarate  (cytosol)
   Genes: TBepi149_CDS_861

6. 10-Formyltetrahydrofolate:L-glutamate ligase (ADP-forming) (rxn01210_c), EC 6.3.2.12, 6.3.2.17
   ATP + L-Glutamate + 10-Formyltetrahydrofolate -> ADP + Phosphate + H+ + 10-Formyl-THF-L-glutamate  (cytosol)
   Genes: TBepi149_CDS_1079 and TBepi149_CDS_1079

7. aminopeptidase (rxn12637_c), EC 3.4.13.18
   H2O + gly-asp-L <-> Glycine + L-Aspartate  (cytosol)
   Genes: TBepi149_CDS_1043 or (TBepi149_CDS_802 or TBepi149_CDS_1705) or TBepi149_CDS_973

8. Gly-Cys aminopeptidase (rxn12844_c), EC 3.4.11.2
   H2O + Gly-Cys <-> Glycine + L-Cysteine  (cytosol)
   Genes: TBepi149_CDS_1043 or (TBepi149_CDS_802 or TBepi149_CDS_1705) or TBepi149_CDS_973

9. aminopeptidase (rxn12645_c)
   H2O + gly-asn-L <-> Glycine + L-Asparagine  (cytosol)
   Genes: TBepi149_CDS_1043 or (TBepi149_CDS_802 or TBepi149_CDS_1705) or TBepi149_CDS_973

10. Gly-Leu aminopeptidase (rxn12845_c), EC 3.4.11.2
   H2O + Gly-Leu <-> Glycine + L-Leucine  (cytosol)
   Genes: TBepi149_CDS_1043 or (TBepi149_CDS_802 or TBepi149_CDS_1705) or TBepi149_CDS_973

11. aminopeptidase (rxn12641_c), EC 3.4.13.18
   H2O + L-alanylglycine <-> Glycine + L-Alanine  (cytosol)
   Genes: TBepi149_CDS_1043 or (TBepi149_CDS_802 or TBepi149_CDS_1705) or TBepi149_CDS_973

12. aminopeptidase (rxn12646_c), EC 3.4.13.18
   H2O + Gly-Gln <-> Glycine + L-Glutamine  (cytosol)
   Genes: TBepi149_CDS_1043 or (TBepi149_CDS_802 or TBepi149_CDS_1705) or TBepi149_CDS_973

13. Gly-Phe aminopeptidase (rxn12846_c), EC 3.4.11.2
   H2O + Gly-Phe <-> Glycine + L-Phenylalanine  (cytosol)
   Genes: TBepi149_CDS_1043 or (TBepi149_CDS_802 or TBepi149_CDS_1705) or TBepi149_CDS_973

14. Gly-Try aminopeptidase (rxn12847_c), EC 3.4.11.2
   H2O + Gly-Tyr <-> Glycine + L-Tyrosine  (cytosol)
   Genes: TBepi149_CDS_1043 or (TBepi149_CDS_802 or TBepi149_CDS_1705) or TBepi149_CDS_973

15. aminopeptidase (rxn12635_c), EC 3.4.13.18
   H2O + Gly-Met <-> Glycine + L-Methionine  (cytosol)
   Genes: TBepi149_CDS_1043 or (TBepi149_CDS_802 or TBepi149_CDS_1705) or TBepi149_CDS_973

16. thiazole phosphate synthesis (rxn09310_c)
   ATP + L-Tyrosine + L-Cysteine + 1-deoxy-D-xylulose5-phosphate -> H2O + CO2 + PPi + AMP + L-Alanine + 4-Methyl-5--2-phosphoethyl-thiazole + 4-Hydroxy-benzylalcohol  (cytosol)
   Genes: TBepi149_CDS_974 and unknown gene and TBepi149_CDS_894 and unknown genes

17. aminopeptidase (rxn12633_c), EC 3.4.13.18
   H2O + ala-L-asp-L <-> L-Alanine + L-Aspartate  (cytosol)
   Genes: TBepi149_CDS_1043 or (TBepi149_CDS_802 or TBepi149_CDS_1705) or TBepi149_CDS_973

18. aminopeptidase (rxn12642_c), EC 3.4.13.18
   H2O + Ala-His <-> L-Alanine + L-Histidine  (cytosol)
   Genes: TBepi149_CDS_1043 or (TBepi149_CDS_802 or TBepi149_CDS_1705) or TBepi149_CDS_973

19. aminopeptidase (rxn12639_c), EC 3.4.13.18
   H2O + Ala-Gln <-> L-Alanine + L-Glutamine  (cytosol)
   Genes: TBepi149_CDS_1043 or (TBepi149_CDS_802 or TBepi149_CDS_1705) or TBepi149_CDS_973

20. aldehyde dehydrogenase (glyoxylate, NAD) (rxn05734_c)
   H2O + NAD + Glyoxalate <-> NADH + 2 H+ + Oxalate  (cytosol)
   Genes: TBepi149_CDS_1546 or TBepi149_CDS_1545

21. 10-methyl-3-oxo-undecanoyl-ACP:NADP+ oxidoreductase (rxn05422_c), EC 1.1.1.0
   NADPH + H+ + 10-methyl-3-oxo-undecanoyl-ACP <-> NADP + 10-methyl-3-hydroxy-undecanoyl-ACP  (cytosol)
   Genes: TBepi149_CDS_1749

22. 10-methyl-trans-undec-2-enoyl-ACP:NAD+ oxidoreductase (A-specific) (rxn05448_c), EC 1.3.1.0
   NADH + H+ + 10-methyl-trans-undec-2-enoyl-ACP -> NAD + 10-methyl-undecanoyl-ACP  (cytosol)
   Genes: TBepi149_CDS_1631

23. 10-methyl-3-oxo-dodecanoyl-ACP:NADP+ oxidoreductase (rxn05372_c), EC 1.1.1.0
   NADPH + H+ + 10-methyl-3-oxo-dodecanoyl-ACP <-> NADP + 10-methyl-3-hydroxy-dodecanoyl-ACP  (cytosol)
   Genes: TBepi149_CDS_1749

24. D-Glucose-6-phosphate ketol-isomerase (rxn00558_c), EC 5.3.1.9
   D-glucose-6-phosphate <-> D-fructose-6-phosphate  (cytosol)
   Genes: TBepi149_CDS_1492

25. ATP:D-fructose 6-phosphotransferase (rxn00547_c), EC 2.7.1.1, 2.7.1.4
   ATP + D-Fructose <-> ADP + D-fructose-6-phosphate  (cytosol)
   Genes: TBepi149_CDS_1285

26. anteisoheptadecanoyl-glycerol-3-phosphate O-acyltransferase (rxn10206_c), EC 2.3.1.15
   Glycerol-3-phosphate + fa12coa -> CoA + 1-anteisoheptadecanoyl-sn-glycerol 3-phosphate  (cytosol)
   Genes: unknown gene and TBepi149_CDS_1750

27. anteisoheptadecanoyl-1-acylglycerol-3-phosphate O-acyltransferase (rxn10215_c), EC 2.3.1.51
   fa12coa + 1-anteisoheptadecanoyl-sn-glycerol 3-phosphate -> CoA + 1,2-dianteisoheptadecanoyl-sn-glycerol 3-phosphate  (cytosol)
   Genes: TBepi149_CDS_1624

28. anteisoheptadecanoyl-phosphatidate cytidylyltransferase (rxn10221_c), EC 2.7.7.41
   CTP + 1,2-dianteisoheptadecanoyl-sn-glycerol 3-phosphate <-> PPi + CDP-1,2-dianteisoheptadecanoylglycerol  (cytosol)
   Genes: TBepi149_CDS_1188

29. anteisoheptadecanoyl-CDPdiacylglycerol:sn-glycerol-3-phosphate 3-phosphatidyltransferase (rxn10260_c), EC 2.7.8.5
   Glycerol-3-phosphate + CDP-1,2-dianteisoheptadecanoylglycerol <-> CMP + Dianteisoheptadecanoylphosphatidylglycerophosphate  (cytosol)
   Genes: TBepi149_CDS_1636 or TBepi149_CDS_1733

30. 12-methyl-3-oxo-tetra-decanoyl-ACP:NADP+ oxidoreductase (rxn05376_c), EC 1.1.1.0
   NADPH + H+ + 12-methyl-3-oxo-tetra-decanoyl-ACP <-> NADP + 12-methyl-3-hydroxy-tetra-decanoyl-ACP  (cytosol)
   Genes: TBepi149_CDS_1749

31. 12-methyl-trans-tetra-dec-2-enoyl-ACP:NAD+ oxidoreductase (A-specific) (rxn05437_c), EC 1.3.1.0
   NADH + H+ + 12-methyl-trans-tetra-dec-2-enoyl-ACP -> NAD + 12-methyl-tetra-decanoyl-ACP  (cytosol)
   Genes: TBepi149_CDS_1631

32. myristoyl-lipoteichoic acid synthesis (n=24), linked, N-acetylglucosamine substituted (rxn10308_c), EC 2.7.8.-
   24 UDP-N-acetylglucosamine + Myristoyllipoteichoic acid (n=24), linked, unsubstituted <-> 24 UDP + Myristoyllipoteichoic acid (n=24), linked, N-acetyl-D-glucosamine  (cytosol)
   Genes: TBepi149_CDS_962

33. anteisoheptadecanoyl-lipoteichoic acid synthesis (n=24), linked, N-acetylglucosamine substituted (rxn10311_c), EC 2.7.8.-
   24 UDP-N-acetylglucosamine + Anteisoheptadecanoyllipoteichoic acid (n=24), linked, unsubstituted <-> 24 UDP + Anteisoheptadecanoyllipoteichoic acid (n=24), linked, N-acetyl-D-glucosamine  (cytosol)
   Genes: TBepi149_CDS_962

34. trans-Octodec-2-enoyl-ACP:NAD+ oxidoreductase (A-specific) (rxn05464_c), EC 1.3.1.0
   NADH + H+ + trans-Octodec-2-enoyl-ACP -> NAD + Octodecanoyl-ACP  (cytosol)
   Genes: TBepi149_CDS_1631

35. myristoyl-glycerol-3-phosphate O-acyltransferase (rxn10203_c), EC 2.3.1.15
   Glycerol-3-phosphate + Myristoyl-CoA -> CoA + 1-tetradecanoyl-sn-glycerol 3-phosphate  (cytosol)
   Genes: unknown gene and TBepi149_CDS_1750

36. myristoyl-1-acylglycerol-3-phosphate O-acyltransferase (rxn10212_c), EC 2.3.1.51
   Myristoyl-CoA + 1-tetradecanoyl-sn-glycerol 3-phosphate -> CoA + 1,2-ditetradecanoyl-sn-glycerol 3-phosphate  (cytosol)
   Genes: TBepi149_CDS_1624

37. CDP-diacylglycerol synthetase (n-C14:0) (rxn08307_c), EC 2.7.7.41
   CTP + 1,2-ditetradecanoyl-sn-glycerol 3-phosphate <-> PPi + CDP-1,2-ditetradecanoylglycerol  (cytosol)
   Genes: TBepi149_CDS_1188

38. Phosphatidylglycerol synthase (n-C14:0) (rxn09109_c), EC 2.7.8.5
   Glycerol-3-phosphate + CDP-1,2-ditetradecanoylglycerol <-> CMP + Phosphatidylglycerophosphate ditetradecanoyl  (cytosol)
   Genes: TBepi149_CDS_1636 or TBepi149_CDS_1733

39. 1-tetradecanoyl-sn-glycerol 3-phosphate O-acyltransferase (n-C14:0) (rxn08084_c), EC 2.3.1.51
   Myristoyl-ACP + 1-tetradecanoyl-sn-glycerol 3-phosphate -> ACP + 1,2-ditetradecanoyl-sn-glycerol 3-phosphate  (cytosol)
   Genes: TBepi149_CDS_1624

40. glycerol-3-phosphate acyltransferase (C16:0) (rxn08549_c), EC 2.3.1.15
   Glycerol-3-phosphate + Palmitoyl-ACP -> ACP + 1-hexadecanoyl-sn-glycerol 3-phosphate  (cytosol)
   Genes: unknown gene and TBepi149_CDS_1750

41. palmitoyl-1-acylglycerol-3-phosphate O-acyltransferase (rxn10211_c), EC 2.3.1.51
   Palmitoyl-CoA + 1-hexadecanoyl-sn-glycerol 3-phosphate -> CoA + 1,2-dihexadecanoyl-sn-glycerol 3-phosphate  (cytosol)
   Genes: TBepi149_CDS_1624

42. CDP-diacylglycerol synthetase (n-C16:0) (rxn08309_c), EC 2.7.7.41
   CTP + 1,2-dihexadecanoyl-sn-glycerol 3-phosphate <-> PPi + CDP-1,2-dihexadecanoylglycerol  (cytosol)
   Genes: TBepi149_CDS_1188

43. Phosphatidylglycerol synthase (n-C16:0) (rxn09111_c), EC 2.7.8.5
   Glycerol-3-phosphate + CDP-1,2-dihexadecanoylglycerol <-> CMP + Phosphatidylglycerophosphate dihexadecanoyl  (cytosol)
   Genes: TBepi149_CDS_1636 or TBepi149_CDS_1733

44. 1-hexadecanoyl-sn-glycerol 3-phosphate O-acyltransferase (n-C16:0) (rxn08086_c), EC 2.3.1.51
   Palmitoyl-ACP + 1-hexadecanoyl-sn-glycerol 3-phosphate -> ACP + 1,2-dihexadecanoyl-sn-glycerol 3-phosphate  (cytosol)
   Genes: TBepi149_CDS_1624

45. 5-methyl-3-oxo-hexanoyl-ACP:NADP+ oxidoreductase (rxn05385_c), EC 1.1.1.0
   NADPH + H+ + 5-methyl-3-oxo-hexanoyl-ACP <-> NADP + 5-methyl-3-hydroxy-hexanoyl-ACP  (cytosol)
   Genes: TBepi149_CDS_1749

46. 13-methyl-trans-tetra-dec-2-enoyl-ACP:NAD+ oxidoreductase (A-specific) (rxn05443_c), EC 1.3.1.0
   NADH + H+ + 13-methyl-trans-tetra-dec-2-enoyl-ACP -> NAD + 13-methyl-tetra-decanoyl-ACP  (cytosol)
   Genes: TBepi149_CDS_1631

47. 6-methyl-trans-oct-2-enoyl-ACP:NAD+ oxidoreductase (A-specific) (rxn05434_c), EC 1.3.1.0
   NADH + H+ + 6-methyl-trans-oct-2-enoyl-ACP -> NAD + 6-methyl-octanoyl-ACP  (cytosol)
   Genes: TBepi149_CDS_1631

48. succinate dehyrdogenase (rxn10126_c)
   FADH2 + Ubiquinone-8 -> FAD + Ubiquinol-8  (cytosol)
   Genes: TBepi149_CDS_1592 and TBepi149_CDS_1593

49. anteisopentadecanoyl-glycerol-3-phosphate O-acyltransferase (rxn10209_c), EC 2.3.1.15
   Glycerol-3-phosphate + fa4coa -> CoA + 1-anteisopentadecanoyl-sn-glycerol 3-phosphate  (cytosol)
   Genes: unknown gene and TBepi149_CDS_1750

50. anteisopentadecanoyl-1-acylglycerol-3-phosphate O-acyltransferase (rxn10218_c), EC 2.3.1.51
   fa4coa + 1-anteisopentadecanoyl-sn-glycerol 3-phosphate -> CoA + 1,2-dianteisopentadecanoyl-sn-glycerol 3-phosphate  (cytosol)
   Genes: TBepi149_CDS_1624

51. anteisopentadecanoyl-phosphatidate cytidylyltransferase (rxn10224_c), EC 2.7.7.41
   CTP + 1,2-dianteisopentadecanoyl-sn-glycerol 3-phosphate <-> PPi + CDP-1,2-dianteisopentadecanoylglycerol  (cytosol)
   Genes: TBepi149_CDS_1188

52. anteisopentadecanoyl-CDPdiacylglycerol:sn-glycerol-3-phosphate 3-phosphatidyltransferase (rxn10263_c), EC 2.7.8.5
   Glycerol-3-phosphate + CDP-1,2-dianteisopentadecanoylglycerol <-> CMP + Dianteisopentadecanoylphosphatidylglycerophosphate  (cytosol)
   Genes: TBepi149_CDS_1636 or TBepi149_CDS_1733

53. 10-methyl-trans-dodec-2-enoyl-ACP:NAD+ oxidoreductase (A-specific) (rxn05436_c), EC 1.3.1.0
   NADH + H+ + 10-methyl-trans-dodec-2-enoyl-ACP -> NAD + 10-methyl-dodecanoyl-ACP  (cytosol)
   Genes: TBepi149_CDS_1631

54. glycerol-3-phosphate acyltransferase (C18:0) (rxn08551_c), EC 2.3.1.15
   Glycerol-3-phosphate + Octadecanoyl-ACP -> ACP + 1-octadecanoyl-sn-glycerol 3-phosphate  (cytosol)
   Genes: unknown gene and TBepi149_CDS_1750

55. 1-octadecanoyl-sn-glycerol 3-phosphate O-acyltransferase (n-C18:0) (rxn08088_c), EC 2.3.1.51
   Octadecanoyl-ACP + 1-octadecanoyl-sn-glycerol 3-phosphate -> ACP + 1,2-dioctadecanoyl-sn-glycerol 3-phosphate  (cytosol)
   Genes: TBepi149_CDS_1624

56. CDP-diacylglycerol synthetase (n-C18:0) (rxn08311_c), EC 2.7.7.41
   CTP + 1,2-dioctadecanoyl-sn-glycerol 3-phosphate <-> PPi + CDP-1,2-dioctadecanoylglycerol  (cytosol)
   Genes: TBepi149_CDS_1188

57. Phosphatidylglycerol synthase (n-C18:0) (rxn09113_c), EC 2.7.8.5
   Glycerol-3-phosphate + CDP-1,2-dioctadecanoylglycerol <-> CMP + Phosphatidylglycerophosphate dioctadecanoyl  (cytosol)
   Genes: TBepi149_CDS_1636 or TBepi149_CDS_1733

58. stearoyl-1-acylglycerol-3-phosphate O-acyltransferase (rxn10213_c), EC 2.3.1.51
   strcoa + 1-octadecanoyl-sn-glycerol 3-phosphate -> CoA + 1,2-dioctadecanoyl-sn-glycerol 3-phosphate  (cytosol)
   Genes: TBepi149_CDS_1624

59. 11-methyl-3-oxo-dodecanoyl-ACP:NADP+ oxidoreductase (rxn05397_c), EC 1.1.1.0
   NADPH + H+ + 11-methyl-3-oxo-dodecanoyl-ACP <-> NADP + 11-methyl-3-hydroxy-dodecanoyl-ACP  (cytosol)
   Genes: TBepi149_CDS_1749

60. 2-Acetolactate methylmutase (rxn02187_c), EC 5.4.99.3
   ALCTT <-> 2-Oxo-3-hydroxyisovalerate  (cytosol)
   Genes: TBepi149_CDS_859

61. 3-Hydroxyoctodecanoyl-ACP:NADP+ oxidoreductase (rxn05461_c), EC 1.1.1.0
   NADPH + H+ + 3-Oxooctodecanoyl-ACP <-> NADP + 3-Hydroxyoctodecanoyl-ACP  (cytosol)
   Genes: TBepi149_CDS_1749

62. 8-methyl-3-oxo-decanoyl-ACP:NADP+ oxidoreductase (rxn05368_c), EC 1.1.1.0
   NADPH + H+ + 8-methyl-3-oxo-decanoyl-ACP <-> NADP + 8-methyl-3-hydroxy-decanoyl-ACP  (cytosol)
   Genes: TBepi149_CDS_1749

63. isohexadecanoyl-lipoteichoic acid synthesis (n=24), linked, N-acetylglucosamine substituted (rxn10315_c), EC 2.7.8.-
   24 UDP-N-acetylglucosamine + Isohexadecanoyllipoteichoic acid (n=24), linked, unsubstituted <-> 24 UDP + Isohexadecanoyllipoteichoic acid (n=24), linked, N-acetyl-D-glucosamine  (cytosol)
   Genes: TBepi149_CDS_962

64. isoheptadecanoyl-glycerol-3-phosphate O-acyltransferase (rxn10205_c), EC 2.3.1.15
   Glycerol-3-phosphate + fa11coa -> CoA + 1-isoheptadecanoyl-sn-glycerol 3-phosphate  (cytosol)
   Genes: unknown gene and TBepi149_CDS_1750

65. isoheptadecanoyl-1-acylglycerol-3-phosphate O-acyltransferase (rxn10214_c), EC 2.3.1.51
   fa11coa + 1-isoheptadecanoyl-sn-glycerol 3-phosphate -> CoA + 1,2-diisoheptadecanoyl-sn-glycerol 3-phosphate  (cytosol)
   Genes: TBepi149_CDS_1624

66. isoheptadecanoyl-phosphatidate cytidylyltransferase (rxn10220_c), EC 2.7.7.41
   CTP + 1,2-diisoheptadecanoyl-sn-glycerol 3-phosphate <-> PPi + CDP-1,2-diisoheptadecanoylglycerol  (cytosol)
   Genes: TBepi149_CDS_1188

67. isoheptadecanoyl-CDPdiacylglycerol:sn-glycerol-3-phosphate 3-phosphatidyltransferase (rxn10259_c), EC 2.7.8.5
   Glycerol-3-phosphate + CDP-1,2-diisoheptadecanoylglycerol <-> CMP + Diisoheptadecanoylphosphatidylglycerophosphate  (cytosol)
   Genes: TBepi149_CDS_1636 or TBepi149_CDS_1733

68. 8-methyl-3-oxo-nonanoyl-ACP:NADP+ oxidoreductase (rxn05418_c), EC 1.1.1.0
   NADPH + H+ + 8-methyl-3-oxo-nonanoyl-ACP <-> NADP + 8-methyl-3-hydroxy-nonanoyl-ACP  (cytosol)
   Genes: TBepi149_CDS_1749

69. stearoyl-lipoteichoic acid synthesis (n=24), linked, N-acetylglucosamine substituted (rxn10309_c), EC 2.7.8.-
   24 UDP-N-acetylglucosamine + Stearoyllipoteichoic acid (n=24), linked, unsubstituted <-> 24 UDP + Stearoyllipoteichoic acid (n=24), linked, N-acetyl-D-glucosamine  (cytosol)
   Genes: TBepi149_CDS_962

70. 9-methyl-3-oxo-decanoyl-ACP:NADP+ oxidoreductase (rxn05393_c), EC 1.1.1.0
   NADPH + H+ + 9-methyl-3-oxo-decanoyl-ACP <-> NADP + 9-methyl-3-hydroxy-decanoyl-ACP  (cytosol)
   Genes: TBepi149_CDS_1749

71. 7-methyl-trans-oct-2-enoyl-ACP:NAD+ oxidoreductase (A-specific) (rxn05440_c), EC 1.3.1.0
   NADH + H+ + 7-methyl-trans-oct-2-enoyl-ACP -> NAD + 7-methyl-octanoyl-ACP  (cytosol)
   Genes: TBepi149_CDS_1631

72. 15-methyl-trans-hexa-dec-2-enoyl-ACP:NAD+ oxidoreductase (A-specific) (rxn05444_c), EC 1.3.1.0
   NADH + H+ + 15-methyl-trans-hexa-dec-2-enoyl-ACP -> NAD + 15-methyl-hexa-decanoyl-ACP  (cytosol)
   Genes: TBepi149_CDS_1631

73. Dihydrolipoamide:NAD+ oxidoreductase (rxn01241_c), EC 1.8.1.4
   NAD + Dihydrolipoamide <-> NADH + H+ + Lipoamide  (cytosol)
   Genes: TBepi149_CDS_874

74. glycerol-3-phosphate acyltransferase (C18:1) (rxn08552_c), EC 2.3.1.15
   Glycerol-3-phosphate + Octadecenoyl-ACP -> ACP + 1-octadec-11-enoyl-sn-glycerol 3-phosphate  (cytosol)
   Genes: unknown gene and TBepi149_CDS_1750

75. 1-octadec-7-enoyl-sn-glycerol 3-phosphate O-acyltransferase (n-C18:1) (rxn08089_c), EC 2.3.1.51
   Octadecenoyl-ACP + 1-octadec-11-enoyl-sn-glycerol 3-phosphate -> ACP + 1,2-dioctadec-11-enoyl-sn-glycerol 3-phosphate  (cytosol)
   Genes: TBepi149_CDS_1624

76. CDP-diacylglycerol synthetase (n-C18:1) (rxn08312_c), EC 2.7.7.41
   CTP + 1,2-dioctadec-11-enoyl-sn-glycerol 3-phosphate <-> PPi + CDP-1,2-dioctadec-11-enoylglycerol  (cytosol)
   Genes: TBepi149_CDS_1188

77. Phosphatidylglycerol synthase (n-C18:1) (rxn09114_c), EC 2.7.8.5
   Glycerol-3-phosphate + CDP-1,2-dioctadec-11-enoylglycerol <-> CMP + Phosphatidylglycerophosphate dioctadec-11-enoyl  (cytosol)
   Genes: TBepi149_CDS_1636 or TBepi149_CDS_1733

78. 4-methyl-trans-hex-2-enoyl-ACP:NAD+ oxidoreductase (A-specific) (rxn05433_c), EC 1.3.1.0
   NADH + H+ + 4-methyl-trans-hex-2-enoyl-ACP -> NAD + 4-methyl-hexanoyl-ACP  (cytosol)
   Genes: TBepi149_CDS_1631

79. Sulfate adenyltransferase (rxn09240_c)
   H2O + ATP + GTP + Sulfate <-> Phosphate + PPi + GDP + APS  (cytosol)
   Genes: unknown gene and TBepi149_CDS_1240

80. 12-methyl-trans-tridec-2-enoyl-ACP:NAD+ oxidoreductase (A-specific) (rxn05449_c), EC 1.3.1.0
   NADH + H+ + 12-methyl-trans-tridec-2-enoyl-ACP -> NAD + 12-methyl-tridecanoyl-ACP  (cytosol)
   Genes: TBepi149_CDS_1631

81. citrate hydro-lyase (rxn00973_c), EC 4.2.1.3
   Citrate <-> Isocitrate  (cytosol)
   Genes: unknown genes and (TBepi149_CDS_1408 or TBepi149_CDS_1659)

82. glycerol-3-phosphate acyltransferase (C14:0) (rxn08547_c), EC 2.3.1.15
   Glycerol-3-phosphate + Myristoyl-ACP -> ACP + 1-tetradecanoyl-sn-glycerol 3-phosphate  (cytosol)
   Genes: unknown gene and TBepi149_CDS_1750

83. 9-methyl-trans-dec-2-enoyl-ACP:NAD+ oxidoreductase (A-specific) (rxn05441_c), EC 1.3.1.0
   NADH + H+ + 9-methyl-trans-dec-2-enoyl-ACP -> NAD + 9-methyl-decanoyl-ACP  (cytosol)
   Genes: TBepi149_CDS_1631

84. 12-methyl-3-oxo-tridecanoyl-ACP:NADP+ oxidoreductase (rxn05426_c), EC 1.1.1.0
   NADPH + H+ + 12-methyl-3-oxo-tridecanoyl-ACP <-> NADP + 12-methyl-3-hydroxy-tridecanoyl-ACP  (cytosol)
   Genes: TBepi149_CDS_1749

85. 6-methyl-3-oxo-octanoyl-ACP:NADP+ oxidoreductase (rxn05364_c), EC 1.1.1.0
   NADPH + H+ + 6-methyl-3-oxo-octanoyl-ACP <-> NADP + 6-methyl-3-hydroxy-octanoyl-ACP  (cytosol)
   Genes: TBepi149_CDS_1749

86. 14-methyl-3-oxo-pentadecanoyl-ACP:NADP+ oxidoreductase (rxn05430_c), EC 1.1.1.0
   NADPH + H+ + 14-methyl-3-oxo-pentadecanoyl-ACP <-> NADP + 14-methyl-3-hydroxy-pentadecanoyl-ACP  (cytosol)
   Genes: TBepi149_CDS_1749

87. isopentadecanoyl-glycerol-3-phosphate O-acyltransferase (rxn10208_c), EC 2.3.1.15
   Glycerol-3-phosphate + fa3coa -> CoA + 1-isopentadecanoyl-sn-glycerol 3-phosphate  (cytosol)
   Genes: unknown gene and TBepi149_CDS_1750

88. isopentadecanoyl-1-acylglycerol-3-phosphate O-acyltransferase (rxn10217_c), EC 2.3.1.51
   fa3coa + 1-isopentadecanoyl-sn-glycerol 3-phosphate -> CoA + 1,2-diisopentadecanoyl-sn-glycerol 3-phosphate  (cytosol)
   Genes: TBepi149_CDS_1624

89. isopentadecanoyl-phosphatidate cytidylyltransferase (rxn10223_c), EC 2.7.7.41
   CTP + 1,2-diisopentadecanoyl-sn-glycerol 3-phosphate <-> PPi + CDP-1,2-diisopentadecanoylglycerol  (cytosol)
   Genes: TBepi149_CDS_1188

90. isopentadecanoyl-CDPdiacylglycerol:sn-glycerol-3-phosphate 3-phosphatidyltransferase (rxn10262_c), EC 2.7.8.5
   Glycerol-3-phosphate + CDP-1,2-diisopentadecanoylglycerol <-> CMP + Diisopentadecanoylphosphatidylglycerophosphate  (cytosol)
   Genes: TBepi149_CDS_1636 or TBepi149_CDS_1733

91. 4-methyl-trans-pent-2-enoyl-ACP:NAD+ oxidoreductase (A-specific) (rxn05445_c), EC 1.3.1.0
   NADH + H+ + 4-methyl-trans-pent-2-enoyl-ACP -> NAD + 4-methyl-pentanoyl-ACP  (cytosol)
   Genes: TBepi149_CDS_1631

92. 6-methyl-trans-hept-2-enoyl-ACP:NAD+ oxidoreductase (A-specific) (rxn05446_c), EC 1.3.1.0
   NADH + H+ + 6-methyl-trans-hept-2-enoyl-ACP -> NAD + 6-methyl-heptanoyl-ACP  (cytosol)
   Genes: TBepi149_CDS_1631

93. 8-methyl-trans-dec-2-enoyl-ACP:NAD+ oxidoreductase (A-specific) (rxn05435_c), EC 1.3.1.0
   NADH + H+ + 8-methyl-trans-dec-2-enoyl-ACP -> NAD + 8-methyl-decanoyl-ACP  (cytosol)
   Genes: TBepi149_CDS_1631

94. 4-methyl-3-oxo-pentanoyl-ACP:NADP+ oxidoreductase (rxn05410_c), EC 1.1.1.0
   NADPH + H+ + 4-methyl-3-oxo-pentanoyl-ACP <-> NADP + 4-methyl-3-hydroxy-pentanoyl-ACP  (cytosol)
   Genes: TBepi149_CDS_1749

95. MECDPDH (rxn05293_c)
   NADH + H+ + 2-C-methyl-D-erythritol2-4-cyclodiphosphate -> H2O + NAD + 1-Hydroxy-2-methyl-2-butenyl 4-diphosphate  (cytosol)
   Genes: TBepi149_CDS_1185

96. guanylate kinase (GMP:dATP) (rxn09562_c)
   dATP + GMP <-> GDP + dADP  (cytosol)
   Genes: TBepi149_CDS_1348

97. isohexadecanoyl-glycerol-3-phosphate O-acyltransferase (rxn10210_c), EC 2.3.1.15
   Glycerol-3-phosphate + fa6coa -> CoA + 1-isohexadecanoyl-sn-glycerol 3-phosphate  (cytosol)
   Genes: unknown gene and TBepi149_CDS_1750

98. isohexadecanoyl-1-acylglycerol-3-phosphate O-acyltransferase (rxn10219_c), EC 2.3.1.51
   fa6coa + 1-isohexadecanoyl-sn-glycerol 3-phosphate -> CoA + 1,2-diisohexadecanoyl-sn-glycerol 3-phosphate  (cytosol)
   Genes: TBepi149_CDS_1624

99. isohexadecanoyl-phosphatidate cytidylyltransferase (rxn10225_c), EC 2.7.7.41
   CTP + 1,2-diisohexadecanoyl-sn-glycerol 3-phosphate <-> PPi + CDP-1,2-diisohexadecanoylglycerol  (cytosol)
   Genes: TBepi149_CDS_1188

100. isohexadecanoyl-CDPdiacylglycerol:sn-glycerol-3-phosphate 3-phosphatidyltransferase (rxn10264_c), EC 2.7.8.5
   Glycerol-3-phosphate + CDP-1,2-diisohexadecanoylglycerol <-> CMP + Diisohexadecanoylphosphatidylglycerophosphate  (cytosol)
   Genes: TBepi149_CDS_1636 or TBepi149_CDS_1733

101. palmitoyl-lipoteichoic acid synthesis (n=24), linked, N-acetylglucosamine substituted (rxn10307_c), EC 2.7.8.-
   24 UDP-N-acetylglucosamine + Palmitoyllipoteichoic acid (n=24), linked, unsubstituted <-> 24 UDP + Palmitoyllipoteichoic acid (n=24), linked, N-acetyl-D-glucosamine  (cytosol)
   Genes: TBepi149_CDS_962

102. adenylate kinase (Inorganic triphosphate) (rxn10052_c)
   AMP + H+ + Triphosphate <-> ADP + PPi  (cytosol)
   Genes: TBepi149_CDS_1706

103. isotetradecanoyl-lipoteichoic acid synthesis (n=24), linked, N-acetylglucosamine substituted (rxn10312_c), EC 2.7.8.-
   24 UDP-N-acetylglucosamine + Isotetradecanoyllipoteichoic acid (n=24), linked, unsubstituted <-> 24 UDP + Isotetradecanoyllipoteichoic acid (n=24), linked, N-acetyl-D-glucosamine  (cytosol)
   Genes: TBepi149_CDS_962

104. 5-methyl-trans-hex-2-enoyl-ACP:NAD+ oxidoreductase (A-specific) (rxn05439_c), EC 1.3.1.0
   NADH + H+ + 5-methyl-trans-hex-2-enoyl-ACP -> NAD + 5-methyl-hexanoyl-ACP  (cytosol)
   Genes: TBepi149_CDS_1631

105. 13-methyl-3-oxo-tetra-decanoyl-ACP:NADP+ oxidoreductase (rxn05401_c), EC 1.1.1.0
   NADPH + H+ + 13-methyl-3-oxo-tetra-decanoyl-ACP <-> NADP + 13-methyl-3-hydroxy-tetra-decanoyl-ACP  (cytosol)
   Genes: TBepi149_CDS_1749

106. glycerol-3-phosphate acyltransferase (C14:1) (rxn08548_c), EC 2.3.1.15
   Glycerol-3-phosphate + Tetradecenoyl-ACP -> ACP + 1-tetradec-7-enoyl-sn-glycerol 3-phosphate  (cytosol)
   Genes: unknown gene and TBepi149_CDS_1750

107. 1-tetradec-7-enoyl-sn-glycerol 3-phosphate O-acyltransferase (n-C14:1) (rxn08085_c), EC 2.3.1.51
   Tetradecenoyl-ACP + 1-tetradec-7-enoyl-sn-glycerol 3-phosphate -> ACP + 1,2-ditetradec-7-enoyl-sn-glycerol 3-phosphate  (cytosol)
   Genes: TBepi149_CDS_1624

108. CDP-diacylglycerol synthetase (n-C14:1) (rxn08308_c), EC 2.7.7.41
   CTP + 1,2-ditetradec-7-enoyl-sn-glycerol 3-phosphate <-> PPi + CDP-1,2-ditetradec-7-enoylglycerol  (cytosol)
   Genes: TBepi149_CDS_1188

109. Phosphatidylglycerol synthase (n-C14:1) (rxn09110_c), EC 2.7.8.5
   Glycerol-3-phosphate + CDP-1,2-ditetradec-7-enoylglycerol <-> CMP + Phosphatidylglycerophosphate ditetradec-7-enoyl  (cytosol)
   Genes: TBepi149_CDS_1636 or TBepi149_CDS_1733

110. glycerol-3-phosphate acyltransferase (C12:0) (rxn08546_c), EC 2.3.1.15
   Glycerol-3-phosphate + Dodecanoyl-ACP -> ACP + 1-dodecanoyl-sn-glycerol 3-phosphate  (cytosol)
   Genes: unknown gene and TBepi149_CDS_1750

111. 1-tetradecanoyl-sn-glycerol 3-phosphate O-acyltransferase (n-C12:0) (rxn08083_c), EC 2.3.1.51
   Dodecanoyl-ACP + 1-dodecanoyl-sn-glycerol 3-phosphate -> ACP + 1,2-didodecanoyl-sn-glycerol 3-phosphate  (cytosol)
   Genes: TBepi149_CDS_1624

112. CDP-diacylglycerol synthetase (n-C12:0) (rxn08306_c), EC 2.7.7.41
   CTP + 1,2-didodecanoyl-sn-glycerol 3-phosphate <-> PPi + CDP-1,2-didodecanoylglycerol  (cytosol)
   Genes: TBepi149_CDS_1188

113. Phosphatidylglycerol synthase (n-C12:0) (rxn09108_c), EC 2.7.8.5
   Glycerol-3-phosphate + CDP-1,2-didodecanoylglycerol <-> CMP + Phosphatidylglycerophosphate didodecanoyl  (cytosol)
   Genes: TBepi149_CDS_1636 or TBepi149_CDS_1733

114. isoheptadecanoyl-lipoteichoic acid synthesis (n=24), linked, N-acetylglucosamine substituted (rxn10310_c), EC 2.7.8.-
   24 UDP-N-acetylglucosamine + Isoheptadecanoyllipoteichoic acid (n=24), linked, unsubstituted <-> 24 UDP + Isoheptadecanoyllipoteichoic acid (n=24), linked, N-acetyl-D-glucosamine  (cytosol)
   Genes: TBepi149_CDS_962

115. 11-methyl-trans-dodec-2-enoyl-ACP:NAD+ oxidoreductase (A-specific) (rxn05442_c), EC 1.3.1.0
   NADH + H+ + 11-methyl-trans-dodec-2-enoyl-ACP -> NAD + 11-methyl-dodecanoyl-ACP  (cytosol)
   Genes: TBepi149_CDS_1631

116. palmitoyl-glycerol-3-phosphate O-acyltransferase (rxn10202_c), EC 2.3.1.15
   Glycerol-3-phosphate + Palmitoyl-CoA -> CoA + 1-hexadecanoyl-sn-glycerol 3-phosphate  (cytosol)
   Genes: unknown gene and TBepi149_CDS_1750

117. 3-Hydroxy-2-methylpropanoate:NAD+ oxidoreductase (rxn01480_c), EC 1.1.1.31
   NAD + 3-Hydroxyisobutyrate <-> NADH + H+ + 3-Oxo-2-methylpropanoate  (cytosol)
   Genes: TBepi149_CDS_1532

118. aldehyde dehydrogenase (aminoacetaldehyde, NAD) (rxn05735_c)
   H2O + NAD + Aminoacetaldehyde -> NADH + Glycine + 2 H+  (cytosol)
   Genes: TBepi149_CDS_1546 or TBepi149_CDS_1545

119. aminopeptidase (rxn12638_c)
   H2O + gly-pro-L -> Glycine + H+ + L-Proline  (cytosol)
   Genes: TBepi149_CDS_1043 or (TBepi149_CDS_802 or TBepi149_CDS_1705) or TBepi149_CDS_973

120. aminopeptidase (rxn12643_c), EC 3.4.13.18
   H2O + Ala-Leu -> L-Alanine + L-Leucine  (cytosol)
   Genes: TBepi149_CDS_1043 or (TBepi149_CDS_802 or TBepi149_CDS_1705) or TBepi149_CDS_973

121. isotetradecanoyl-glycerol-3-phosphate O-acyltransferase (rxn10207_c), EC 2.3.1.15
   Glycerol-3-phosphate + fa1coa -> CoA + 1-isotetradecanoyl-sn-glycerol 3-phosphate  (cytosol)
   Genes: unknown gene and TBepi149_CDS_1750

122. isotetradecanoyl-1-acylglycerol-3-phosphate O-acyltransferase (rxn10216_c), EC 2.3.1.51
   fa1coa + 1-isotetradecanoyl-sn-glycerol 3-phosphate -> CoA + 1,2-diisotetradecanoyl-sn-glycerol 3-phosphate  (cytosol)
   Genes: TBepi149_CDS_1624

123. isotetradecanoyl-phosphatidate cytidylyltransferase (rxn10222_c), EC 2.7.7.41
   CTP + 1,2-diisotetradecanoyl-sn-glycerol 3-phosphate <-> PPi + CDP-1,2-diisotetradecanoylglycerol  (cytosol)
   Genes: TBepi149_CDS_1188

124. isotetradecanoyl-CDPdiacylglycerol:sn-glycerol-3-phosphate 3-phosphatidyltransferase (rxn10261_c), EC 2.7.8.5
   Glycerol-3-phosphate + CDP-1,2-diisotetradecanoylglycerol <-> CMP + Diisotetradecanoylphosphatidylglycerophosphate  (cytosol)
   Genes: TBepi149_CDS_1636 or TBepi149_CDS_1733

125. 8-methyl-trans-non-2-enoyl-ACP:NAD+ oxidoreductase (A-specific) (rxn05447_c), EC 1.3.1.0
   NADH + H+ + 8-methyl-trans-non-2-enoyl-ACP -> NAD + 8-methyl-nonanoyl-ACP  (cytosol)
   Genes: TBepi149_CDS_1631

126. 4-methyl-3-oxo-hexanoyl-ACP:NADP+ oxidoreductase (rxn05360_c), EC 1.1.1.0
   NADPH + H+ + 4-methyl-3-oxo-hexanoyl-ACP <-> NADP + 4-methyl-3-hydroxy-hexanoyl-ACP  (cytosol)
   Genes: TBepi149_CDS_1749

127. 14-methyl-trans-hexa-dec-2-enoyl-ACP:NAD+ oxidoreductase (A-specific) (rxn05438_c), EC 1.3.1.0
   NADH + H+ + 14-methyl-trans-hexa-dec-2-enoyl-ACP -> NAD + 14-methyl-hexa-decanoyl-ACP  (cytosol)
   Genes: TBepi149_CDS_1631

128. anteisopentadecanoyl-lipoteichoic acid synthesis (n=24), linked, N-acetylglucosamine substituted (rxn10314_c), EC 2.7.8.-
   24 UDP-N-acetylglucosamine + Anteisopentadecanoyllipoteichoic acid (n=24), linked, unsubstituted <-> 24 UDP + Anteisopentadecanoyllipoteichoic acid (n=24), linked, N-acetyl-D-glucosamine  (cytosol)
   Genes: TBepi149_CDS_962

129. 6-methyl-3-oxo-heptanoyl-ACP:NADP+ oxidoreductase (rxn05414_c), EC 1.1.1.0
   NADPH + H+ + 6-methyl-3-oxo-heptanoyl-ACP <-> NADP + 6-methyl-3-hydroxy-heptanoyl-ACP  (cytosol)
   Genes: TBepi149_CDS_1749

130. 15-methyl-3-oxo-hexa-decanoyl-ACP:NADP+ oxidoreductase (rxn05405_c), EC 1.1.1.0
   NADPH + H+ + 15-methyl-3-oxo-hexa-decanoyl-ACP <-> NADP + 15-methyl-3-hydroxy-hexa-decanoyl-ACP  (cytosol)
   Genes: TBepi149_CDS_1749

131. glycerol-3-phosphate acyltransferase (C16:1) (rxn08550_c), EC 2.3.1.15
   Glycerol-3-phosphate + Hexadecenoyl-ACP -> ACP + 1-hexadec-9-enoyl-sn-glycerol 3-phosphate  (cytosol)
   Genes: unknown gene and TBepi149_CDS_1750

132. 1-hexadec-7-enoyl-sn-glycerol 3-phosphate O-acyltransferase (n-C16:1) (rxn08087_c), EC 2.3.1.51
   Hexadecenoyl-ACP + 1-hexadec-9-enoyl-sn-glycerol 3-phosphate -> ACP + 1,2-dihexadec-9-enoyl-sn-glycerol 3-phosphate  (cytosol)
   Genes: TBepi149_CDS_1624

133. CDP-diacylglycerol synthetase (n-C16:1) (rxn08310_c), EC 2.7.7.41
   CTP + 1,2-dihexadec-9-enoyl-sn-glycerol 3-phosphate <-> PPi + CDP-1,2-dihexadec-9-enoylglycerol  (cytosol)
   Genes: TBepi149_CDS_1188

134. Phosphatidylglycerol synthase (n-C16:1) (rxn09112_c), EC 2.7.8.5
   Glycerol-3-phosphate + CDP-1,2-dihexadec-9-enoylglycerol <-> CMP + Phosphatidylglycerophosphate dihexadec-9-enoyl  (cytosol)
   Genes: TBepi149_CDS_1636 or TBepi149_CDS_1733

135. 14-methyl-trans-pentadec-2-enoyl-ACP:NAD+ oxidoreductase (A-specific) (rxn05450_c), EC 1.3.1.0
   NADH + H+ + 14-methyl-trans-pentadec-2-enoyl-ACP -> NAD + 14-methyl-pentadecanoyl-ACP  (cytosol)
   Genes: TBepi149_CDS_1631

136. 7-methyl-3-oxo-octanoyl-ACP:NADP+ oxidoreductase (rxn05389_c), EC 1.1.1.0
   NADPH + H+ + 7-methyl-3-oxo-octanoyl-ACP <-> NADP + 7-methyl-3-hydroxy-octanoyl-ACP  (cytosol)
   Genes: TBepi149_CDS_1749

137. 14-methyl-3-oxo-hexa-decanoyl-ACP:NADP+ oxidoreductase (rxn05380_c), EC 1.1.1.0
   NADPH + H+ + 14-methyl-3-oxo-hexa-decanoyl-ACP <-> NADP + 14-methyl-3-hydroxy-hexa-decanoyl-ACP  (cytosol)
   Genes: TBepi149_CDS_1749

138. isopentadecanoyl-lipoteichoic acid synthesis (n=24), linked, N-acetylglucosamine substituted (rxn10313_c), EC 2.7.8.-
   24 UDP-N-acetylglucosamine + Isopentadecanoyllipoteichoic acid (n=24), linked, unsubstituted <-> 24 UDP + Isopentadecanoyllipoteichoic acid (n=24), linked, N-acetyl-D-glucosamine  (cytosol)
   Genes: TBepi149_CDS_962

139. Ferrocytochrome-c:oxygen oxidoreductase (rxn00058_c), EC 1.7.2.1, 1.9.3.1
   O2 + 4 H+ + 4 Cytochrome c2+ <-> 2 H2O + 4 Cytochrome c3+  (cytosol)
   Genes: TBepi149_CDS_1598 or (TBepi149_CDS_701 or TBepi149_CDS_1597) or (TBepi149_CDS_1645 or TBepi149_CDS_1235)

140. fumarate reductase (rxn08527_c), EC 1.3.99.1
   Fumarate + Menaquinol 8 <-> Succinate + Menaquinone 8  (cytosol)
   Genes: (TBepi149_CDS_1592 and TBepi149_CDS_1593) or TBepi149_CDS_1593

141. fumarate reductase (rxn08528_c), EC 1.3.99.1
   Fumarate + 2-Demethylmenaquinol 8 <-> Succinate + 2-Demethylmenaquinone 8  (cytosol)
   Genes: (TBepi149_CDS_1592 and TBepi149_CDS_1593) or TBepi149_CDS_1593

142. NADH dehydrogenase (demethylmenaquinone-8 & 0 protons) (rxn08976_c), EC 1.6.5.2, 1.6.5.3
   NADH + H+ + 2-Demethylmenaquinone 8 -> NAD + 2-Demethylmenaquinol 8  (cytosol)
   Genes: TBepi149_CDS_1413

143. NADH dehydrogenase (menaquinone-8 & 0 protons) (rxn08971_c), EC 1.6.5.3
   NADH + H+ + Menaquinone 8 -> NAD + Menaquinol 8  (cytosol)
   Genes: TBepi149_CDS_1413

144. cysteine synthase (Thiosulfate) (rxn05733_c), EC 2.5.1.47, 2.5.1.49
   H2S2O3 + O-Acetyl-L-serine + trdrd -> Acetate + Sulfite + L-Cysteine + trdox  (cytosol)
   Genes: TBepi149_CDS_1244

145. peptide-methionine:thioredoxin-disulfide S-oxidoreductase (rxn07438_c), EC 1.8.4.12
   H2O + trdox + Peptide-L-methionine <-> trdrd + Peptide-L-methionine (R)-S-oxide  (cytosol)
   Genes: TBepi149_CDS_946

146. (S)-2-Aceto-2-hydroxybutanoate pyruvate-lyase (carboxylating) (rxn03194_c), EC 2.2.1.6
   2-Oxobutyrate + 2-Hydroxyethyl-ThPP <-> TPP + 2-Aceto-2-hydroxybutanoate  (cytosol)
   Genes: TBepi149_CDS_857 and TBepi149_CDS_858

147. 2-Acetolactate pyruvate-lyase (carboxylating) (rxn02185_c), EC 2.2.1.6
   TPP + ALCTT <-> Pyruvate + 2-Hydroxyethyl-ThPP  (cytosol)
   Genes: TBepi149_CDS_857 and TBepi149_CDS_858

148. Acetyl-CoA:carbon-dioxide ligase (ADP-forming) (rxn06673_c), EC 6.4.1.2
   Acetyl-CoA + Carboxybiotin-carboxyl-carrier protein -> Malonyl-CoA + Holo-[carboxylase]  (cytosol)
   Genes: TBepi149_CDS_1373 and TBepi149_CDS_1373

149. biotin-carboxyl-carrier-protein:carbon-dioxide ligase (ADP-forming) (rxn06672_c), EC 6.3.4.14
   ATP + H2CO3 + Holo-[carboxylase] <-> ADP + Phosphate + H+ + Carboxybiotin-carboxyl-carrier protein  (cytosol)
   Genes: unknown gene and TBepi149_CDS_978 and unknown genes